# Cardiolipin Biosynthesis CL(18:1(11Z)/18:0/18:1(9Z)/22:5(4Z,7Z,10Z,13Z,16Z)) (SMP0028514, PW029391)

Organism: Homo sapiens
Category: Metabolic

## Summary
Cardiolipin (CL) is an important component of the inner mitochondrial membrane where it constitutes about 20% of the total lipid composition. It is essential for the optimal function of numerous enzymes that are involved in mitochondrial energy metabolism. (Wikipedia) Cardiolipin biosynthesis occurs mainly in the mitochondria, but there also exists an alternative synthesis route for CDP-diacylglycerol that takes place in the endoplasmic reticulum. This second route may supplement this pathway. All membrane-localized enzymes are coloured dark green in the image. First, dihydroxyacetone phosphate (or glycerone phosphate) from glycolysis is used by the cytosolic enzyme glycerol-3-phosphate dehydrogenase [NAD(+)] to synthesize sn-glycerol 3-phosphate. Second, the mitochondrial outer membrane enzyme glycerol-3-phosphate acyltransferase esterifies an acyl-group to the sn-1 position of sn-glycerol 3-phosphate to form 1-acyl-sn-glycerol 3-phosphate (lysophosphatidic acid or LPA). Third, the enzyme 1-acyl-sn-glycerol-3-phosphate acyltransferase converts LPA into phosphatidic acid (PA or 1,2-diacyl-sn-glycerol 3-phosphate) by esterifying an acyl-group to the sn-2 position of the glycerol backbone. PA is then transferred to the inner mitochondrial membrane to continue cardiolipin synthesis. Fourth, magnesium-dependent phosphatidate cytidylyltransferase catalyzes the conversion of PA into CDP-diacylglycerol. Fifth, CDP-diacylglycerol--glycerol-3-phosphate 3-phosphatidyltransferase synthesizes phosphatidylglycerophosphate (PGP). Sixth, phosphatidylglycerophosphatase and protein-tyrosine phosphatase dephosphorylates PGP to form phosphatidylglycerol (PG). Last, cardiolipin synthase catalyzes the synthesis of cardiolipin by transferring a phosphatidyl group from a second CDP-diacylglycerol to PG. It requires a divalent metal cation cofactor.

## Proteins
Phosphatidate cytidylyltransferase 2 (CDS2, O95674); Cardiolipin synthase (CRLS1, Q9UJA2); CDP-diacylglycerol--glycerol-3-phosphate 3-phosphatidyltransferase, mitochondrial (PGS1, Q32NB8); Glycerol-3-phosphate acyltransferase 1, mitochondrial (GPAM, Q9HCL2); Glycerol-3-phosphate dehydrogenase [NAD(+)], cytoplasmic (GPD1, P21695); Phosphatidylglycerophosphatase and protein-tyrosine phosphatase 1 (PTPMT1, Q8WUK0); 1-acyl-sn-glycerol-3-phosphate acyltransferase epsilon (AGPAT5, Q9NUQ2)

## Metabolites
CDP-DG(18:1(11Z)/18:0); CDP-DG(18:1(9Z)/22:5(4Z,7Z,10Z,13Z,16Z)); CL(18:1(11Z)/18:0/18:1(9Z)/22:5(4Z,7Z,10Z,13Z,16Z)); Coenzyme A; Cytidine monophosphate; Cytidine triphosphate; Dihydroxyacetone phosphate; Glycerol 3-phosphate; Hydrogen Ion; LPA(18:1(11Z)/0:0); NAD; NADH; PA(18:1(11Z)/18:0); PG(18:1(11Z)/18:0); PGP(18:1(11Z)/18:0); Phosphate; Pyrophosphate; Stearoyl-CoA; Water; cis-Vaccenoyl-CoA

## Steps
1. NADH + Dihydroxyacetone phosphate + Hydrogen Ion => NAD + Glycerol 3-phosphate; enzyme: Glycerol-3-phosphate dehydrogenase [NAD(+)], cytoplasmic (GPD1)
2. Glycerol 3-phosphate + cis-Vaccenoyl-CoA => Coenzyme A + LPA(18:1(11Z)/0:0); enzyme: Glycerol-3-phosphate acyltransferase 1, mitochondrial (GPAM)
3. Stearoyl-CoA + LPA(18:1(11Z)/0:0) => Coenzyme A + PA(18:1(11Z)/18:0); enzyme: 1-acyl-sn-glycerol-3-phosphate acyltransferase epsilon (AGPAT5)
4. Cytidine triphosphate + PA(18:1(11Z)/18:0) => CDP-DG(18:1(11Z)/18:0) + Pyrophosphate; enzyme: Phosphatidate cytidylyltransferase 2 (CDS2); EC 2.7.7.41
5. CDP-DG(18:1(11Z)/18:0) + Glycerol 3-phosphate => Cytidine monophosphate + PGP(18:1(11Z)/18:0); enzyme: CDP-diacylglycerol--glycerol-3-phosphate 3-phosphatidyltransferase, mitochondrial (PGS1); EC 2.7.8.5
6. Water + PGP(18:1(11Z)/18:0) => Phosphate + PG(18:1(11Z)/18:0); enzyme: Phosphatidylglycerophosphatase and protein-tyrosine phosphatase 1 (PTPMT1)
7. CDP-DG(18:1(9Z)/22:5(4Z,7Z,10Z,13Z,16Z)) + PG(18:1(11Z)/18:0) => Cytidine monophosphate + CL(18:1(11Z)/18:0/18:1(9Z)/22:5(4Z,7Z,10Z,13Z,16Z)); enzyme: Cardiolipin synthase (CRLS1)

## Linked pathways
Glycolysis via Dihydroxyacetone phosphate

## References
PMID 16678169, PMID 21173190, PMID 22409430, PMID 18238778, PMID 16460752, PMID 24549054, PMID 7772607, PMID 14702039, PMID 17974005